iGC535_HCO3High (cristalzucsd/Nitrosomonaseuropaea): Folate Metabolism
Organism: an organism or community that the file does not name
10 reactions and 13 genes.
The model file names no subsystems; reactions are grouped by the subsystem or pathway that their identifiers have in BiGG, VMH, KEGG or MetaCyc, so a group may be only a fragment of its pathway.

1. Folate reductase, EC 1.5.1.3
   Folate + Nicotinamide adenine dinucleotide phosphate - reduced → 7,8-Dihydrofolate + Nicotinamide adenine dinucleotide phosphate  (cytosol)
   Genes: ALW85_RS02990

2. Formate-tetrahydrofolate ligase, EC 6.3.4.3
   ATP + Formate + 5,6,7,8-Tetrahydrofolate → 10-Formyltetrahydrofolate + ADP + Phosphate  (cytosol)
   Genes: ALW85_RS01910

3. Methenyltetrahydrofolate cyclohydrolase, EC 1.5.1.15, 3.5.4.9
   H2O + 5,10-Methenyltetrahydrofolate ⇌ 10-Formyltetrahydrofolate + H+  (cytosol)
   Genes: ALW85_RS01910

4. Glycine Cleavage System, EC 1.4.4.2, 1.8.1.4, 2.1.2.10
   Glycine + Nicotinamide adenine dinucleotide + 5,6,7,8-Tetrahydrofolate → CO2 + 5,10-Methylenetetrahydrofolate + Nicotinamide adenine dinucleotide - reduced + Ammonium  (cytosol)
   Genes: ALW85_RS04040 or ALW85_RS11260 or ALW85_RS12095 or (ALW85_RS03200 and ALW85_RS03205) or ALW85_RS03210

5. Methylenetetrahydrofolate dehydrogenase (NADP), EC 1.5.1.5
   5,10-Methylenetetrahydrofolate + Nicotinamide adenine dinucleotide phosphate ⇌ 5,10-Methenyltetrahydrofolate + Nicotinamide adenine dinucleotide phosphate - reduced  (cytosol)
   Genes: ALW85_RS01910

6. Tetrahydrofolate aminomethyltransferase, EC 2.1.2.10
   H2O + 5,10-Methenyltetrahydrofolate → 5-Formyltetrahydrofolate + H+  (cytosol)
   Genes: ALW85_RS03190

7. 5,10-methylenetetrahydrofolate reductase (NADH), EC 1.5.1.20
   2 H+ + 5,10-Methylenetetrahydrofolate + Nicotinamide adenine dinucleotide - reduced → 5-Methyltetrahydrofolate + Nicotinamide adenine dinucleotide  (cytosol)
   Genes: ALW85_RS03460

8. 2-amino-4-hydroxy-6-hydroxymethyldihydropteridine diphosphokinase
   2 Amino 4 hydroxy 6 hydroxymethyl 7 8 dihydropteridine + ATP → 2 Amino 4 hydroxy 6 hydroxymethyl 7 8 dihydropteridine diphosphate + AMP + H+  (cytosol)
   Genes: ALW85_RS00400

9. TetrahydrofolateL glutamate gamma ligase  ADP forming, EC 6.3.2.17
   ATP + L-Glutamate + 5,6,7,8-Tetrahydrofolate ⇌ ADP + H+ + Phosphate + Tetrahydrofolyl Glu 2  (cytosol)
   Genes: ALW85_RS03635

10. Glycolaldehyde dehydrogenase, EC 1.2.1.21
   Glycolaldehyde + H2O + Nicotinamide adenine dinucleotide → Glycolate + 2 H+ + Nicotinamide adenine dinucleotide - reduced  (cytosol)
   Genes: ALW85_RS10410